A KEGG organism pathway
Organism: Gordonia pseudamarae (Prokaryotes > Bacteria > Actinomycetota > Gordonia) (part 4 of 8)
Projected from a reference pathway through KEGG orthologs, so not all of it need apply to this organism.

## Reaction sequence 53 (genes listed for only part of it)
16. From the product of step 2: Ultra-long-chain di-unsaturated acyl-[acyl-carrier protein] + Malonyl-[acyl-carrier protein] <=> Ultra-long-chain di-unsaturated 3-oxo-fatty acyl-[acyl-carrier protein]. Reaction R13270. No gene is listed for this step.
17. Ultra-long-chain di-unsaturated 3-oxo-fatty acyl-[acyl-carrier protein] <=> Ultra-long-chain di-unsaturated (3R)-3-hydroxyacyl-[acyl-carrier protein]. Ultra-long-chain di-unsaturated (3R)-3-hydroxyacyl-[acyl-carrier protein] + NADP+ <=> Ultra-long-chain di-unsaturated 3-oxo-fatty acyl-[acyl-carrier protein] + NADPH + H+ (R13271, EC 1.1.1.-). Catalysed by meromycolic acid 3-oxoacyl-[acyl-carrier protein] reductase: GII33_11430.
18. Ultra-long-chain di-unsaturated (3R)-3-hydroxyacyl-[acyl-carrier protein] <=> Ultra-long-chain di-unsaturated trans-2-enoyl-[acyl-carrier protein]. Reaction R13272. No gene is listed for this step.
19. Ultra-long-chain di-unsaturated trans-2-enoyl-[acyl-carrier protein] <=> Ultra-long-chain di-unsaturated acyl-[acyl-carrier protein]. Ultra-long-chain di-unsaturated acyl-[acyl-carrier protein] + NAD+ <=> Ultra-long-chain di-unsaturated trans-2-enoyl-[acyl-carrier protein] + NADH + H+ (R13273, EC 1.3.1.118). Catalysed by meromycolic acid enoyl-[acyl-carrier protein] reductase: fabI.

## Reaction sequence 54 (genes listed for only part of it)
1. GTP <=> Formamidopyrimidine nucleoside triphosphate. GTP + H2O <=> Formamidopyrimidine nucleoside triphosphate (R00428, EC 3.5.4.16). Catalysed by GTP cyclohydrolase IA: folE (GII33_03695).
2. Formamidopyrimidine nucleoside triphosphate <=> 2,5-Diaminopyrimidine nucleoside triphosphate. Formamidopyrimidine nucleoside triphosphate + H2O <=> 2,5-Diaminopyrimidine nucleoside triphosphate + Formate (R05046, EC 3.5.4.16). Catalysed by GTP cyclohydrolase IA: folE.
3. 2,5-Diaminopyrimidine nucleoside triphosphate <=> 2,5-Diamino-6-(5'-triphosphoryl-3',4'-trihydroxy-2'-oxopentyl)-amino-4-oxopyrimidine (R05048, EC 3.5.4.16). Catalysed by GTP cyclohydrolase IA: folE.
4. 2,5-Diamino-6-(5'-triphosphoryl-3',4'-trihydroxy-2'-oxopentyl)-amino-4-oxopyrimidine <=> 7,8-Dihydroneopterin 3'-triphosphate. 7,8-Dihydroneopterin 3'-triphosphate + H2O <=> 2,5-Diamino-6-(5'-triphosphoryl-3',4'-trihydroxy-2'-oxopentyl)-amino-4-oxopyrimidine (R04639, EC 3.5.4.16). Catalysed by GTP cyclohydrolase IA: folE.
5. 7,8-Dihydroneopterin 3'-triphosphate <=> Dihydroneopterin phosphate. Reaction R04638. No gene is listed for this step.
6. Dihydroneopterin phosphate <=> 7,8-Dihydroneopterin. Reaction R04621. No gene is listed for this step.
7. 7,8-Dihydroneopterin <=> 6-(Hydroxymethyl)-7,8-dihydropterin. 7,8-Dihydroneopterin <=> Glycolaldehyde + 6-(Hydroxymethyl)-7,8-dihydropterin (R03504, EC 4.1.2.25). Catalysed by 7,8-dihydroneopterin aldolase/epimerase/oxygenase: folB (GII33_03705).
8. 6-(Hydroxymethyl)-7,8-dihydropterin <=> 6-Hydroxymethyl-7,8-dihydropterin diphosphate. ATP + 6-(Hydroxymethyl)-7,8-dihydropterin <=> AMP + 6-Hydroxymethyl-7,8-dihydropterin diphosphate (R03503, EC 2.7.6.3). Catalysed by 2-amino-4-hydroxy-6-hydroxymethyldihydropteridine diphosphokinase: folK (GII33_03710).
9. From the product of step 7: 6-(Hydroxymethyl)-7,8-dihydropterin <=> Dihydropteroate. 6-(Hydroxymethyl)-7,8-dihydropterin + 4-Aminobenzoate <=> Dihydropteroate + H2O (R03066, EC 2.5.1.15). Catalysed by dihydropteroate synthase: folP (GII33_15510).
10. From the product of step 8: 6-Hydroxymethyl-7,8-dihydropterin diphosphate <=> Dihydropteroate. 6-Hydroxymethyl-7,8-dihydropterin diphosphate + 4-Aminobenzoate <=> Diphosphate + Dihydropteroate (R03067, EC 2.5.1.15). Catalysed by dihydropteroate synthase: folP.
11. Dihydropteroate <=> Dihydrofolate. ATP + Dihydropteroate + L-Glutamate <=> ADP + Orthophosphate + Dihydrofolate (R02237, EC 6.3.2.12, 6.3.2.17). Catalysed by dihydrofolate synthase / folylpolyglutamate synthase: GII33_08875.
12. Dihydrofolate <=> Tetrahydrofolate. Tetrahydrofolate + NAD+ <=> Dihydrofolate + NADH + H+ (R00936, EC 1.5.1.3). Catalysed by dihydrofolate reductase: GII33_09675. Alternatively: Tetrahydrofolate + NADP+ <=> Dihydrofolate + NADPH + H+ (R00939, EC 1.5.1.3). Catalysed by dihydrofolate reductase: GII33_09675.

## Reaction sequence 55
1. Uroporphyrinogen III <=> Precorrin 2. Reaction R03194 (cobA, GII33_18750), as in step 6 of reaction sequence 16.
2. Precorrin 2 <=> Precorrin 3A. S-Adenosyl-L-methionine + Precorrin 2 <=> S-Adenosyl-L-homocysteine + Precorrin 3A + H+ (R03948, EC 2.1.1.130). Catalysed by precorrin-2 C20-methyltransferase / precorrin-3B C17-methyltransferase: GII33_10975.
3. Precorrin 3A <=> Precorrin 3B. Precorrin 3A + Oxygen + NADH + H+ <=> Precorrin 3B + NAD+ + H2O (R05217, EC 1.14.13.83). Catalysed by precorrin-3B synthase: GII33_10965.
4. Precorrin 3B <=> Precorrin 4. S-Adenosyl-L-methionine + Precorrin 3B <=> S-Adenosyl-L-homocysteine + Precorrin 4 (R05180, EC 2.1.1.131). Catalysed by precorrin-2 C20-methyltransferase / precorrin-3B C17-methyltransferase: GII33_10975.
5. Precorrin 4 <=> Precorrin 5. S-Adenosyl-L-methionine + Precorrin 4 <=> S-Adenosyl-L-homocysteine + Precorrin 5 (R05181, EC 2.1.1.133). Catalysed by precorrin-4/cobalt-precorrin-4 C11-methyltransferase: cobM (GII33_10990).
6. Precorrin 5 <=> Precorrin 6X. Precorrin 6X + Acetate + S-Adenosyl-L-homocysteine <=> Precorrin 5 + S-Adenosyl-L-methionine + H2O (R05219, EC 2.1.1.152). Catalysed by precorrin-6A synthase: GII33_05470.
7. Precorrin 6X <=> Precorrin 6Y. Precorrin 6Y + NADP+ <=> Precorrin 6X + NADPH + H+ (R05150, EC 1.3.1.54). Catalysed by precorrin-6A/cobalt-precorrin-6A reductase: GII33_10985.
8. Precorrin 6Y <=> Precorrin 8X. 2 S-Adenosyl-L-methionine + Precorrin 6Y <=> 2 S-Adenosyl-L-homocysteine + Precorrin 8X + CO2 (R05149, EC 2.1.1.132). Catalysed by precorrin-6B C5,15-methyltransferase / cobalt-precorrin-6B C5,C15-methyltransferase: cbiE (GII33_10995).
9. Precorrin 8X <=> Hydrogenobyrinate (R05177, EC 5.4.99.61). Catalysed by precorrin-8X/cobalt-precorrin-8 methylmutase: GII33_10970.
10. Hydrogenobyrinate <=> Hydrogenobyrinate a,c diamide. Hydrogenobyrinate + 2 L-Glutamine + 2 ATP + 2 H2O <=> Hydrogenobyrinate a,c diamide + 2 Orthophosphate + 2 L-Glutamate + 2 ADP (R05224, EC 6.3.5.9). Catalysed by cobyrinic acid a,c-diamide synthase: GII33_09460.
11. Hydrogenobyrinate a,c diamide <=> Cob(II)yrinate a,c diamide. Hydrogenobyrinate a,c diamide + Cobalt ion + ATP + H2O <=> Cob(II)yrinate a,c diamide + Orthophosphate + ADP + H+ (R05227, EC 6.6.1.2). Catalysed by cobaltochelatase CobN: cobN (GII33_10955).

## Reaction sequence 56 (genes listed for only part of it)
1. L-Glutamate <=> L-Glutamyl-tRNA(Glu). tRNA(Glu) + L-Glutamate + ATP <=> L-Glutamyl-tRNA(Glu) + Diphosphate + AMP (R05578, EC 6.1.1.17). Catalysed by glutamyl-tRNA synthetase: GII33_14645, GII33_21130.
2. L-Glutamyl-tRNA(Glu) <=> (S)-4-Amino-5-oxopentanoate. Reaction R04109 (GII33_18760), as in step 1 of reaction sequence 14.
3. (S)-4-Amino-5-oxopentanoate <=> 5-Aminolevulinate. Reaction R02272 (hemL), as in step 2 of reaction sequence 14.
4. 5-Aminolevulinate <=> Porphobilinogen. Reaction R00036 (hemB), as in step 3 of reaction sequence 14.
5. Porphobilinogen <=> Hydroxymethylbilane. Reaction R00084 (hemC), as in step 4 of reaction sequence 14.
6. Hydroxymethylbilane <=> Uroporphyrinogen III. Reaction R03165 (GII33_16575, GII33_18750), as in step 5 of reaction sequence 14.
7. Uroporphyrinogen III <=> Coproporphyrinogen III. Reaction R03197 (hemE), as in step 6 of reaction sequence 14.
8. Coproporphyrinogen III <=> Protoporphyrinogen IX. Reaction R03220 or R06895. No gene is listed for this step.
9. Protoporphyrinogen IX <=> Protoporphyrin. Protoporphyrinogen IX + 3 Oxygen <=> Protoporphyrin + 3 Hydrogen peroxide (R03222, EC 1.3.3.4). Catalysed by protoporphyrinogen/coproporphyrinogen III oxidase: GII33_10080.
10. Protoporphyrin <=> Heme. Protoporphyrin + Fe2+ <=> Heme + 2 H+ (R00310, EC 4.98.1.1). Catalysed by protoporphyrin/coproporphyrin ferrochelatase: GII33_11420.

## Reaction sequence 57 (genes listed for only part of it)
1. Acetyl-CoA <=> Pyruvate. Reaction R01196 or R10866. No gene is listed for this step.
2. Pyruvate <=> Phosphoenolpyruvate. ATP + Pyruvate + H2O <=> AMP + Phosphoenolpyruvate + Orthophosphate (R00199, EC 2.7.9.2). Catalysed by pyruvate, water dikinase: ppsA (GII33_14690).
3. Phosphoenolpyruvate <=> Oxaloacetate. Orthophosphate + Oxaloacetate <=> H2O + Phosphoenolpyruvate + CO2 (R00345, EC 4.1.1.31). Catalysed by phosphoenolpyruvate carboxylase: GII33_11740.
  Alternative to steps 2-3: Pyruvate <=> Oxaloacetate. ATP + Pyruvate + HCO3- <=> ADP + Orthophosphate + Oxaloacetate (R00344, EC 6.4.1.1). Catalysed by pyruvate carboxylase: GII33_07510.
4. Oxaloacetate <=> (S)-Malate. Reaction R00342. No gene is listed for this step.
5. (S)-Malate <=> Fumarate. Reaction R01082 (GII33_06640, GII33_06625), as in step 9 of reaction sequence 3.
6. Fumarate <=> Succinate. Reaction R02164 (GII33_07215, sdhB, sdhC, GII33_07220), as in step 8 of reaction sequence 3.
7. Succinate <=> Succinyl-CoA. Reaction R00405 (sucD, sucC), as in step 7 of reaction sequence 3.
8. Succinyl-CoA <=> 2-Oxoglutarate. Reaction R01197. No gene is listed for this step.
9. 2-Oxoglutarate <=> Isocitrate. Reaction R00267 (GII33_10760), as in step 3 of reaction sequence 3.
10. Isocitrate <=> cis-Aconitate. Reaction R01900 (acnA), as in step 2 of reaction sequence 3.
11. cis-Aconitate <=> Citrate. Reaction R01325 (acnA), as in step 2 of reaction sequence 3.
12. Citrate <=> (3S)-Citryl-CoA. Reaction R01322. No gene is listed for this step.
13. (3S)-Citryl-CoA <=> Oxaloacetate + Acetyl-CoA. Reaction R00354. No gene is listed for this step.

## Reaction sequence 58 (genes listed for only part of it)
1. GTP <=> 2,5-Diamino-6-(5-phospho-D-ribosylamino)pyrimidin-4(3H)-one. GTP + 4 H2O <=> Formate + 2,5-Diamino-6-(5-phospho-D-ribosylamino)pyrimidin-4(3H)-one + 2 Orthophosphate (R00425, EC 3.5.4.25). Catalysed by 3,4-dihydroxy 2-butanone 4-phosphate synthase / GTP cyclohydrolase II: GII33_11795.
2. 2,5-Diamino-6-(5-phospho-D-ribosylamino)pyrimidin-4(3H)-one <=> 5-Amino-6-(5'-phosphoribosylamino)uracil. 2,5-Diamino-6-(5-phospho-D-ribosylamino)pyrimidin-4(3H)-one + H2O <=> 5-Amino-6-(5'-phosphoribosylamino)uracil + Ammonia (R03459, EC 3.5.4.26). Catalysed by diaminohydroxyphosphoribosylaminopyrimidine deaminase / 5-amino-6-(5-phosphoribosylamino)uracil reductase: ribD (GII33_11815).
3. 5-Amino-6-(5'-phosphoribosylamino)uracil <=> 5-Amino-6-(5'-phospho-D-ribitylamino)uracil. 5-Amino-6-(5'-phospho-D-ribitylamino)uracil + NADP+ <=> 5-Amino-6-(5'-phosphoribosylamino)uracil + NADPH + H+ (R03458, EC 1.1.1.193). Catalysed by diaminohydroxyphosphoribosylaminopyrimidine deaminase / 5-amino-6-(5-phosphoribosylamino)uracil reductase: ribD.
4. 5-Amino-6-(5'-phospho-D-ribitylamino)uracil <=> 5-Amino-6-(1-D-ribitylamino)uracil. Reaction R07280. No gene is listed for this step.
5. New starting compound: D-Ribulose 5-phosphate <=> L-3,4-Dihydroxybutan-2-one 4-phosphate. D-Ribulose 5-phosphate <=> L-3,4-Dihydroxybutan-2-one 4-phosphate + Formate (R07281, EC 4.1.99.12). Catalysed by 3,4-dihydroxy 2-butanone 4-phosphate synthase / GTP cyclohydrolase II: GII33_11795.
6. 5-Amino-6-(1-D-ribitylamino)uracil + L-3,4-Dihydroxybutan-2-one 4-phosphate <=> 6,7-Dimethyl-8-(D-ribityl)lumazine. 5-Amino-6-(1-D-ribitylamino)uracil + L-3,4-Dihydroxybutan-2-one 4-phosphate <=> 6,7-Dimethyl-8-(D-ribityl)lumazine + 2 H2O + Orthophosphate (R04457, EC 2.5.1.78). Catalysed by 6,7-dimethyl-8-ribityllumazine synthase: GII33_11790.
7. 6,7-Dimethyl-8-(D-ribityl)lumazine <=> Riboflavin. 2 6,7-Dimethyl-8-(D-ribityl)lumazine <=> Riboflavin + 5-Amino-6-(1-D-ribitylamino)uracil (R00066, EC 2.5.1.9). Catalysed by riboflavin synthase: GII33_11800.
8. Riboflavin <=> FMN. ATP + Riboflavin <=> ADP + FMN (R00549, EC 2.7.1.26). Catalysed by riboflavin kinase / FMN adenylyltransferase: GII33_09625.
9. FMN <=> FAD. ATP + FMN <=> Diphosphate + FAD (R00161, EC 2.7.7.2). Catalysed by riboflavin kinase / FMN adenylyltransferase: GII33_09625.

## Reaction sequence 59 (genes listed for only part of it)
1. L-Lysine <=> 5-Aminopentanamide. L-Lysine + Oxygen <=> 5-Aminopentanamide + CO2 + H2O (R00449, EC 1.13.12.2). Catalysed by lysine 2-monooxygenase: GII33_07800.
2. 5-Aminopentanamide <=> 5-Aminopentanoate. 5-Aminopentanamide + H2O <=> 5-Aminopentanoate + Ammonia (R02273, EC 3.5.1.30). Catalysed by 5-aminopentanamidase: GII33_07805.
3. 5-Aminopentanoate <=> 5-Oxopentanoate. 5-Aminopentanoate + 2-Oxoglutarate <=> 5-Oxopentanoate + L-Glutamate (R02274, EC 2.6.1.48). Catalysed by 4-aminobutyrate aminotransferase / (S)-3-amino-2-methylpropionate transaminase / 5-aminovalerate transaminase: gabT (GII33_07795).
4. 5-Oxopentanoate <=> Glutarate. 5-Oxopentanoate + NAD+ + H2O <=> Glutarate + NADH + H+ (R02401, EC 1.2.1.20). Catalysed by succinate-semialdehyde dehydrogenase / glutarate-semialdehyde dehydrogenase: GII33_10695, GII33_22410.
5. Glutarate + 2-Oxoglutarate <=> (S)-2-Hydroxyglutarate + Succinate. Reaction R12216. No gene is listed for this step.
6. (S)-2-Hydroxyglutarate <=> 2-Oxoglutarate. Reaction R12217. No gene is listed for this step.
7. From the product of step 4: Glutarate <=> Glutaryl-CoA. Reaction R13035. No gene is listed for this step.
8. Glutaryl-CoA <=> Crotonoyl-CoA. Glutaryl-CoA + Electron-transferring flavoprotein <=> Crotonoyl-CoA + Reduced electron-transferring flavoprotein + CO2 (R02488, EC 1.3.8.6). Catalysed by glutaryl-CoA dehydrogenase: GII33_02205, GII33_11185.
9. Crotonoyl-CoA <=> (S)-3-Hydroxybutanoyl-CoA. Reaction R03026 (GII33_15315, GII33_19805, GII33_21805, GII33_01445), as in step 26 of reaction sequence 2.
10. (S)-3-Hydroxybutanoyl-CoA <=> Acetoacetyl-CoA. Reaction R01975 (GII33_01445), as in step 27 of reaction sequence 2.
11. Acetoacetyl-CoA <=> Acetyl-CoA. Reaction R00238 (GII33_01440, GII33_02385, GII33_02810, GII33_02910, GII33_03800, GII33_03885, GII33_03905, GII33_04470, GII33_06460, GII33_08150, GII33_15075, GII33_15085, GII33_15145, GII33_19880, GII33_20320, GII33_04090, GII33_04105, GII33_16450, GII33_19365), as in step 28 of reaction sequence 2.

## Reaction sequence 60 (genes listed for only part of it)
1. Chorismate <=> Isochorismate. Reaction R01717. No gene is listed for this step.
2. Isochorismate <=> 2-Succinyl-5-enolpyruvyl-6-hydroxy-3-cyclohexene-1-carboxylate. Isochorismate + 2-Oxoglutarate <=> 2-Succinyl-5-enolpyruvyl-6-hydroxy-3-cyclohexene-1-carboxylate + CO2 (R08165, EC 2.2.1.9). Catalysed by 2-succinyl-5-enolpyruvyl-6-hydroxy-3-cyclohexene-1-carboxylate synthase: GII33_18530.
3. 2-Succinyl-5-enolpyruvyl-6-hydroxy-3-cyclohexene-1-carboxylate <=> (1R,6R)-6-Hydroxy-2-succinylcyclohexa-2,4-diene-1-carboxylate. Reaction R08166. No gene is listed for this step.
4. (1R,6R)-6-Hydroxy-2-succinylcyclohexa-2,4-diene-1-carboxylate <=> 2-Succinylbenzoate. 2-Succinylbenzoate + H2O <=> (1R,6R)-6-Hydroxy-2-succinylcyclohexa-2,4-diene-1-carboxylate (R04031, EC 4.2.1.113). Catalysed by o-succinylbenzoate synthase: menC (GII33_07820), GII33_17600.
5. 2-Succinylbenzoate <=> 2-Succinylbenzoyl-CoA. ATP + 2-Succinylbenzoate + CoA <=> AMP + Diphosphate + 2-Succinylbenzoyl-CoA (R04030, EC 6.2.1.26). Catalysed by o-succinylbenzoate---CoA ligase: GII33_18575.
6. 2-Succinylbenzoyl-CoA <=> 1,4-Dihydroxy-2-naphthoyl-CoA. 2-Succinylbenzoyl-CoA <=> 1,4-Dihydroxy-2-naphthoyl-CoA + H2O (R07263, EC 4.1.3.36). Catalysed by naphthoate synthase: GII33_11205, GII33_18545, GII33_19290, menB (GII33_19350).
7. 1,4-Dihydroxy-2-naphthoyl-CoA <=> 1,4-Dihydroxy-2-naphthoate. 1,4-Dihydroxy-2-naphthoyl-CoA + H2O <=> 1,4-Dihydroxy-2-naphthoate + CoA (R07262, EC 3.1.2.28). Catalysed by 1,4-dihydroxy-2-naphthoyl-CoA hydrolase: GII33_12300.
8. 1,4-Dihydroxy-2-naphthoate + all-trans-Polyprenyl diphosphate <=> Demethylmenaquinol. all-trans-Polyprenyl diphosphate + 1,4-Dihydroxy-2-naphthoate <=> Demethylmenaquinol + Diphosphate + CO2 (R10757, EC 2.5.1.74). Catalysed by 1,4-dihydroxy-2-naphthoate polyprenyltransferase: GII33_18580.
9. Demethylmenaquinol <=> Menaquinol. Demethylmenaquinol + S-Adenosyl-L-methionine <=> Menaquinol + S-Adenosyl-L-homocysteine (R09736, EC 2.1.1.163). Catalysed by demethylmenaquinone methyltransferase / 2-methoxy-6-polyprenyl-1,4-benzoquinol methylase: GII33_18520.

## Reaction sequence 61 (genes listed for only part of it)
1. Cob(II)yrinate a,c diamide <=> Adenosyl cobyrinate a,c diamide. 2 ATP + 2 Cob(II)yrinate a,c diamide + [Reduced NADPH---hemoprotein reductase] <=> 2 Triphosphate + 2 Adenosyl cobyrinate a,c diamide + [Oxidized NADPH---hemoprotein reductase] (R12184, EC 2.5.1.17). Catalysed by cob(I)alamin adenosyltransferase: GII33_08030; cob(I)alamin adenosyltransferase: cobO (GII33_09455).
2. Adenosyl cobyrinate a,c diamide <=> Adenosyl cobyrinate hexaamide. Adenosyl cobyrinate a,c diamide + 4 L-Glutamine + 4 ATP + 4 H2O <=> Adenosyl cobyrinate hexaamide + 4 L-Glutamate + 4 Orthophosphate + 4 ADP (R05225, EC 6.3.5.10). Catalysed by adenosylcobyric acid synthase: GII33_09410.
3. Adenosyl cobyrinate hexaamide <=> Adenosyl cobinamide. ATP + Adenosyl cobyrinate hexaamide + (R)-1-Aminopropan-2-ol <=> ADP + Orthophosphate + Adenosyl cobinamide (R07302, EC 6.3.1.10). Catalysed by adenosylcobinamide-phosphate synthase: GII33_13870.
4. Adenosyl cobinamide <=> Adenosyl cobinamide phosphate. Reaction R05221 or R06558. No gene is listed for this step.
  Alternative to steps 3-4: Adenosyl cobyrinate hexaamide <=> Adenosyl cobinamide phosphate. Adenosyl cobyrinate hexaamide + D-1-Aminopropan-2-ol O-phosphate + ATP <=> Adenosyl cobinamide phosphate + ADP + Orthophosphate (R06529, EC 6.3.1.10). Catalysed by adenosylcobinamide-phosphate synthase: GII33_13870.
5. Adenosyl cobinamide phosphate <=> Adenosine-GDP-cobinamide. Reaction R05222. No gene is listed for this step.
6. New starting compound: Dimethylbenzimidazole <=> N1-(5-Phospho-alpha-D-ribosyl)-5,6-dimethylbenzimidazole. Nicotinate D-ribonucleotide + Dimethylbenzimidazole <=> Nicotinate + N1-(5-Phospho-alpha-D-ribosyl)-5,6-dimethylbenzimidazole + H+ (R04148, EC 2.4.2.21). Catalysed by nicotinate-nucleotide--dimethylbenzimidazole phosphoribosyltransferase: cobT (GII33_13635).
7. N1-(5-Phospho-alpha-D-ribosyl)-5,6-dimethylbenzimidazole <=> alpha-Ribazole. N1-(5-Phospho-alpha-D-ribosyl)-5,6-dimethylbenzimidazole + H2O <=> alpha-Ribazole + Orthophosphate (R04594, EC 3.1.3.73). Catalysed by alpha-ribazole phosphatase: GII33_13830.
8. Adenosine-GDP-cobinamide + alpha-Ribazole <=> Cobamide coenzyme. Cobamide coenzyme + GMP <=> Adenosine-GDP-cobinamide + alpha-Ribazole (R05223, EC 2.7.8.26). Catalysed by adenosylcobinamide-GDP ribazoletransferase: GII33_13640.

## Reaction sequence 62 (genes listed for only part of it)
1. Phosphoenolpyruvate + D-Erythrose 4-phosphate <=> 2-Dehydro-3-deoxy-D-arabino-heptonate 7-phosphate. Phosphoenolpyruvate + D-Erythrose 4-phosphate + H2O <=> 2-Dehydro-3-deoxy-D-arabino-heptonate 7-phosphate + Orthophosphate (R01826, EC 2.5.1.54). Catalysed by 3-deoxy-7-phosphoheptulonate synthase: GII33_06545, GII33_13490.
2. 2-Dehydro-3-deoxy-D-arabino-heptonate 7-phosphate <=> 3-Dehydroquinate. 2-Dehydro-3-deoxy-D-arabino-heptonate 7-phosphate <=> 3-Dehydroquinate + Orthophosphate (R03083, EC 4.2.3.4). Catalysed by 3-dehydroquinate synthase: GII33_11935.
3. 3-Dehydroquinate <=> 3-Dehydroshikimate. 3-Dehydroquinate <=> 3-Dehydroshikimate + H2O (R03084, EC 4.2.1.10). Catalysed by 3-dehydroquinate dehydratase II: aroQ (GII33_22015).
4. 3-Dehydroshikimate <=> Shikimate. Reaction R02413. No gene is listed for this step.
5. Shikimate <=> Shikimate 3-phosphate. ATP + Shikimate <=> ADP + Shikimate 3-phosphate (R02412, EC 2.7.1.71). Catalysed by shikimate kinase: GII33_11940.
6. Shikimate 3-phosphate <=> 5-O-(1-Carboxyvinyl)-3-phosphoshikimate. Phosphoenolpyruvate + Shikimate 3-phosphate <=> Orthophosphate + 5-O-(1-Carboxyvinyl)-3-phosphoshikimate (R03460, EC 2.5.1.19). Catalysed by 3-phosphoshikimate 1-carboxyvinyltransferase: aroA (GII33_16775).
7. 5-O-(1-Carboxyvinyl)-3-phosphoshikimate <=> Chorismate. 5-O-(1-Carboxyvinyl)-3-phosphoshikimate <=> Chorismate + Orthophosphate (R01714, EC 4.2.3.5). Catalysed by chorismate synthase: aroC (GII33_11945).

## Reaction sequence 63
1. Chorismate <=> Anthranilate. Chorismate + Ammonia <=> Anthranilate + Pyruvate + H2O (R00985, EC 4.1.3.27). Catalysed by anthranilate synthase component I: GII33_13075. Alternatively: Chorismate + L-Glutamine <=> Anthranilate + Pyruvate + L-Glutamate (R00986, EC 4.1.3.27). Catalysed by anthranilate synthase component I: GII33_13075.
2. Anthranilate <=> N-(5-Phospho-D-ribosyl)anthranilate. N-(5-Phospho-D-ribosyl)anthranilate + Diphosphate <=> Anthranilate + 5-Phospho-alpha-D-ribose 1-diphosphate (R01073, EC 2.4.2.18). Catalysed by anthranilate phosphoribosyltransferase: trpD (GII33_13565).
3. N-(5-Phospho-D-ribosyl)anthranilate <=> 1-(2-Carboxyphenylamino)-1-deoxy-D-ribulose 5-phosphate (R03509, EC 5.3.1.24). Catalysed by phosphoribosyl isomerase A: priA.
4. 1-(2-Carboxyphenylamino)-1-deoxy-D-ribulose 5-phosphate <=> Indoleglycerol phosphate. 1-(2-Carboxyphenylamino)-1-deoxy-D-ribulose 5-phosphate <=> Indoleglycerol phosphate + CO2 + H2O (R03508, EC 4.1.1.48). Catalysed by indole-3-glycerol phosphate synthase: trpC (GII33_13065).
5. Indoleglycerol phosphate <=> L-Tryptophan. L-Serine + Indoleglycerol phosphate <=> L-Tryptophan + D-Glyceraldehyde 3-phosphate + H2O (R02722, EC 4.2.1.20). Catalysed by tryptophan synthase alpha chain: GII33_13055; tryptophan synthase beta chain: trpB (GII33_13060); tryptophan synthase beta chain: GII33_00495.

## Reaction sequence 64
1. L-Glutamine <=> Carbamoyl phosphate. 2 ATP + L-Glutamine + HCO3- + H2O <=> 2 ADP + Orthophosphate + L-Glutamate + Carbamoyl phosphate (R00575, EC 6.3.5.5). Catalysed by carbamoyl-phosphate synthase large subunit: carB (GII33_11885); carbamoyl-phosphate synthase small subunit: carA (GII33_11890).
2. Carbamoyl phosphate <=> N-Carbamoyl-L-aspartate. Carbamoyl phosphate + L-Aspartate <=> Orthophosphate + N-Carbamoyl-L-aspartate (R01397, EC 2.1.3.2). Catalysed by aspartate carbamoyltransferase catalytic subunit: GII33_11905.
3. N-Carbamoyl-L-aspartate <=> (S)-Dihydroorotate. (S)-Dihydroorotate + H2O <=> N-Carbamoyl-L-aspartate (R01993, EC 3.5.2.3). Catalysed by dihydroorotase: GII33_11900.
4. (S)-Dihydroorotate <=> Orotate. (S)-Dihydroorotate + Quinone <=> Orotate + Hydroquinone (R01868, EC 1.3.5.2). Catalysed by dihydroorotate dehydrogenase: GII33_11305.
5. Orotate + 5-Phospho-alpha-D-ribose 1-diphosphate <=> Orotidine 5'-phosphate. Orotidine 5'-phosphate + Diphosphate <=> Orotate + 5-Phospho-alpha-D-ribose 1-diphosphate (R01870, EC 2.4.2.10). Catalysed by orotate phosphoribosyltransferase: GII33_03530.
6. Orotidine 5'-phosphate <=> UMP. Orotidine 5'-phosphate <=> UMP + CO2 (R00965, EC 4.1.1.23). Catalysed by orotidine-5'-phosphate decarboxylase: pyrF (GII33_11880).

## Reaction sequence 65 (genes listed for only part of it)
1. L-Leucine <=> 4-Methyl-2-oxopentanoate. L-Leucine + 2-Oxoglutarate <=> 4-Methyl-2-oxopentanoate + L-Glutamate (R01090, EC 2.6.1.42). Catalysed by branched-chain amino acid aminotransferase: GII33_13650.
2. 4-Methyl-2-oxopentanoate + Enzyme N6-(lipoyl)lysine => [Dihydrolipoyllysine-residue (2-methylpropanoyl)transferase] S-(3-methylbutanoyl)dihydrolipoyllysine. Reaction R07601 then R07602. No gene is listed for this step.
3. [Dihydrolipoyllysine-residue (2-methylpropanoyl)transferase] S-(3-methylbutanoyl)dihydrolipoyllysine <=> 3-Methylbutanoyl-CoA + Enzyme N6-(dihydrolipoyl)lysine. 3-Methylbutanoyl-CoA + Enzyme N6-(dihydrolipoyl)lysine <=> CoA + [Dihydrolipoyllysine-residue (2-methylpropanoyl)transferase] S-(3-methylbutanoyl)dihydrolipoyllysine (R04097, EC 2.3.1.168). Catalysed by 2-oxoisovalerate dehydrogenase E2 component (dihydrolipoyl transacylase): GII33_03070.
4. Enzyme N6-(dihydrolipoyl)lysine <=> Enzyme N6-(lipoyl)lysine. Reaction R07618 (lpdA), as in step 6 of reaction sequence 3.
5. From the product of step 3: 3-Methylbutanoyl-CoA <=> 3-Methylcrotonyl-CoA. 3-Methylbutanoyl-CoA + FAD <=> 3-Methylcrotonyl-CoA + FADH2 (R04095, EC 1.3.8.7). Catalysed by acyl-CoA dehydrogenase: GII33_00415, GII33_01325, GII33_04560, GII33_14330, GII33_16430, GII33_17690, GII33_19375, GII33_21605, GII33_21815.
6. 3-Methylcrotonyl-CoA <=> 3-Methylglutaconyl-CoA. ATP + 3-Methylcrotonyl-CoA + HCO3- <=> ADP + Orthophosphate + 3-Methylglutaconyl-CoA (R04138, EC 6.4.1.4). Catalysed by 3-methylcrotonyl-CoA carboxylase alpha subunit: GII33_17995; 3-methylcrotonyl-CoA carboxylase beta subunit: GII33_18000.
7. 3-Methylglutaconyl-CoA <=> (S)-3-Hydroxy-3-methylglutaryl-CoA. Reaction R02085. No gene is listed for this step.
8. (S)-3-Hydroxy-3-methylglutaryl-CoA <=> Acetoacetate. (S)-3-Hydroxy-3-methylglutaryl-CoA <=> Acetyl-CoA + Acetoacetate (R01360, EC 4.1.3.4). Catalysed by hydroxymethylglutaryl-CoA lyase: GII33_08700.

## Reaction sequence 66
1. 5-Amino-6-(1-D-ribitylamino)uracil <=> 5-Amino-5-(4-hydroxybenzyl)-6-(D-ribitylimino)-5,6-dihydrouracil. 5-Amino-6-(1-D-ribitylamino)uracil + L-Tyrosine + S-Adenosyl-L-methionine <=> 5-Amino-5-(4-hydroxybenzyl)-6-(D-ribitylimino)-5,6-dihydrouracil + Iminoglycine + L-Methionine + 5'-Deoxyadenosine (R12161, EC 2.5.1.147). Catalysed by FO synthase: cofG (GII33_15575), GII33_15585.
2. 5-Amino-5-(4-hydroxybenzyl)-6-(D-ribitylimino)-5,6-dihydrouracil <=> 7,8-Didemethyl-8-hydroxy-5-deazariboflavin. 5-Amino-5-(4-hydroxybenzyl)-6-(D-ribitylimino)-5,6-dihydrouracil + S-Adenosyl-L-methionine <=> 7,8-Didemethyl-8-hydroxy-5-deazariboflavin + Ammonia + L-Methionine + 5'-Deoxyadenosine (R12162, EC 4.3.1.32). Catalysed by FO synthase: cofG, GII33_15585.
3. New starting compound: (2S)-2-Phospholactate <=> (2S)-Lactyl-2-diphospho-5'-guanosine. (2S)-2-Phospholactate + GTP <=> (2S)-Lactyl-2-diphospho-5'-guanosine + Diphosphate (R09397, EC 2.7.7.68). Catalysed by 2-phospho-L-lactate/phosphoenolpyruvate guanylyltransferase: cofC (GII33_14595).
4. (2S)-Lactyl-2-diphospho-5'-guanosine + 7,8-Didemethyl-8-hydroxy-5-deazariboflavin <=> Coenzyme F420-0. 7,8-Didemethyl-8-hydroxy-5-deazariboflavin + (2S)-Lactyl-2-diphospho-5'-guanosine <=> Coenzyme F420-0 + GMP (R09398, EC 2.7.8.28). Catalysed by LPPG:FO 2-phospho-L-lactate transferase: GII33_15465.
5. Coenzyme F420-0 <=> Coenzyme F420-1. Coenzyme F420-0 + GTP + L-Glutamate <=> Coenzyme F420-1 + GDP + Orthophosphate (R09399, EC 6.3.2.31). Catalysed by dehydro coenzyme F420 reductase / coenzyme F420-0:L-glutamate ligase / coenzyme F420-1:gamma-L-glutamate ligase: GII33_15470.
6. Coenzyme F420-1 <=> Coenzyme F420. Coenzyme F420-1 + GTP + L-Glutamate <=> Coenzyme F420 + GDP + Orthophosphate (R09400, EC 6.3.2.34). Catalysed by dehydro coenzyme F420 reductase / coenzyme F420-0:L-glutamate ligase / coenzyme F420-1:gamma-L-glutamate ligase: GII33_15470.

## Reaction sequence 67 (genes listed for only part of it)
1. Sulfur-carrier protein <=> Adenylyl-[sulfur-carrier protein]. Reaction R07459. No gene is listed for this step.
2. Adenylyl-[sulfur-carrier protein] <=> Thiocarboxy-[sulfur-carrier protein]. Reaction R07461. No gene is listed for this step.
3. New starting compound: Glycine <=> Iminoglycine. Glycine + Oxygen <=> Iminoglycine + Hydrogen peroxide (R07463, EC 1.4.3.19). Catalysed by glycine oxidase: GII33_02280.
4. 1-Deoxy-D-xylulose 5-phosphate + Iminoglycine + Thiocarboxy-[sulfur-carrier protein] <=> 2-[(2R,5Z)-2-Carboxy-4-methylthiazol-5(2H)-ylidene]ethyl phosphate. 1-Deoxy-D-xylulose 5-phosphate + Iminoglycine + Thiocarboxy-[sulfur-carrier protein] <=> 2-[(2R,5Z)-2-Carboxy-4-methylthiazol-5(2H)-ylidene]ethyl phosphate + Sulfur-carrier protein + 2 H2O (R10247, EC 2.8.1.10). Catalysed by thiazole synthase: thiG (GII33_02290).
5. 2-[(2R,5Z)-2-Carboxy-4-methylthiazol-5(2H)-ylidene]ethyl phosphate <=> 2-(2-Carboxy-4-methylthiazol-5-yl)ethyl phosphate. Reaction R09977. No gene is listed for this step.
6. New starting compound: Aminoimidazole ribotide <=> 4-Amino-2-methyl-5-(phosphooxymethyl)pyrimidine. Aminoimidazole ribotide + S-Adenosyl-L-methionine <=> 4-Amino-2-methyl-5-(phosphooxymethyl)pyrimidine + 5'-Deoxyadenosine + L-Methionine + Formate + CO (R03472, EC 4.1.99.17). Catalysed by phosphomethylpyrimidine synthase: thiC (GII33_20240).
7. 4-Amino-2-methyl-5-(phosphooxymethyl)pyrimidine <=> 4-Amino-5-hydroxymethyl-2-methylpyrimidine diphosphate. ATP + 4-Amino-2-methyl-5-(phosphooxymethyl)pyrimidine <=> ADP + 4-Amino-5-hydroxymethyl-2-methylpyrimidine diphosphate (R04509, EC 2.7.4.7). Catalysed by hydroxymethylpyrimidine/phosphomethylpyrimidine kinase: thiD (GII33_20245).
8. 4-Amino-5-hydroxymethyl-2-methylpyrimidine diphosphate + 2-(2-Carboxy-4-methylthiazol-5-yl)ethyl phosphate <=> Thiamin monophosphate. 4-Amino-5-hydroxymethyl-2-methylpyrimidine diphosphate + 2-(2-Carboxy-4-methylthiazol-5-yl)ethyl phosphate <=> Thiamin monophosphate + Diphosphate + CO2 (R10712, EC 2.5.1.3). Catalysed by thiamine-phosphate pyrophosphorylase: GII33_02270.
9. Thiamin monophosphate <=> Thiamin diphosphate. ATP + Thiamin monophosphate <=> ADP + Thiamin diphosphate (R00617, EC 2.7.4.16). Catalysed by thiamine-monophosphate kinase: thiL (GII33_14575).

## Reaction sequence 68 (genes listed for only part of it)
1. Acetyl-CoA + Oxaloacetate <=> Citrate. Reaction R00351 (GII33_04830, GII33_04835, GII33_05250, GII33_05280, GII33_07505), as in step 1 of reaction sequence 3.
2. Citrate <=> cis-Aconitate. Reaction R01325 (acnA), as in step 2 of reaction sequence 3.
3. cis-Aconitate <=> Isocitrate. Reaction R01900 (acnA), as in step 2 of reaction sequence 3.
4. Isocitrate <=> Glyoxylate. Isocitrate <=> Succinate + Glyoxylate (R00479, EC 4.1.3.1). Catalysed by isocitrate/methylisocitrate lyase: aceA.
5. Acetyl-CoA + Glyoxylate <=> (S)-Malate. (S)-Malate + CoA <=> Acetyl-CoA + H2O + Glyoxylate (R00472, EC 2.3.3.9). Catalysed by malate synthase: GII33_12335.
6. (S)-Malate <=> Oxaloacetate. Reaction R00342. No gene is listed for this step.

## Reaction sequence 69
1. trans-Cinnamate <=> cis-3-(3-Carboxyethenyl)-3,5-cyclohexadiene-1,2-diol. trans-Cinnamate + Oxygen + NADH + H+ <=> cis-3-(3-Carboxyethenyl)-3,5-cyclohexadiene-1,2-diol + NAD+ (R06783, EC 1.14.12.19). Catalysed by 3-phenylpropionate/trans-cinnamate dioxygenase ferredoxin reductase component: GII33_19700, GII33_21840; 3-phenylpropionate/trans-cinnamate dioxygenase ferredoxin component: GII33_08505.

The pathway described above: Metabolic pathways - Gordonia pseudamarae
KEGG pathway gpd01100
